One subsystem of AGORA2 Staphylococcus aureus subsp aureus ATCC BAA 39, a genome-scale metabolic model of Staphylococcus aureus subsp aureus ATCC BAA 39, version 2.01: 22 reactions and 27 genes.

1. aldehyde dehydrogenase (aminoacetaldehyde, nad[c]), EC 1.2.1.3
   Aminoacetaldehyde + Water + Nicotinamide adenine dinucleotide <-> Glycine + 2 proton + Nicotinamide adenine dinucleotide - reduced  (cytosol)
   Genes: HMPREF0783_RS03960 or HMPREF0783_RS04905

2. acetoin dehydrogenase, EC 1.1.1.5
   (R)-Acetoin + Nicotinamide adenine dinucleotide -> Diacetyl + proton + Nicotinamide adenine dinucleotide - reduced  (cytosol)
   Genes: HMPREF0783_RS08825

3. 2-Oxogluterate synthase, EC 1.2.4.2, 1.8.1.4, 2.3.1.61
   Carbon dioxide + Nicotinamide adenine dinucleotide - reduced + Succinyl-CoA -> 2-Oxoglutarate + Coenzyme A + Nicotinamide adenine dinucleotide  (cytosol)
   Genes: HMPREF0783_RS13285 or HMPREF0783_RS13290

4. alcohol dehydrogenase (glycerol), EC 1.1.1.1
   D-Glyceraldehyde + proton + Nicotinamide adenine dinucleotide - reduced <-> Glycerol + Nicotinamide adenine dinucleotide  (cytosol)
   Genes: HMPREF0783_RS17185 or HMPREF0783_RS08070 or HMPREF0783_RS08940

5. Dihydroxyacetone phosphotransferase, EC 2.7.1.121
   glycerone + Phosphoenolpyruvate -> Dihydroxyacetone phosphate + Pyruvate  (cytosol)
   Genes: HMPREF0783_RS16965 or HMPREF0783_RS16965 or HMPREF0783_RS16970 or HMPREF0783_RS16975

6. D-Lactate Dehydrogenase, EC 1.1.1.28
   D-lactate + Nicotinamide adenine dinucleotide <-> proton + Nicotinamide adenine dinucleotide - reduced + Pyruvate  (cytosol)
   Genes: HMPREF0783_RS07055 or HMPREF0783_RS07260

7. pyruvate formate lyase, EC 2.3.1.54
   Coenzyme A + Pyruvate -> Acetyl-CoA + Formate  (cytosol)
   Genes: HMPREF0783_RS09280 or HMPREF0783_RS09285

8. acetaldehyde dehydrogenase (acetylating), EC 1.2.1.10
   Acetaldehyde + Coenzyme A + Nicotinamide adenine dinucleotide <-> Acetyl-CoA + proton + Nicotinamide adenine dinucleotide - reduced  (cytosol)
   Genes: HMPREF0783_RS08940

9. Acetyl-CoA:carbon-dioxide ligase (ADP-forming), EC 6.4.1.2
   Acetyl-CoA + Carboxybiotin-carboxyl-carrier protein -> Holocarboxylase (biotin covalent bound to Lys residue of apoC) + Malonyl-CoA  (cytosol)
   Genes: HMPREF0783_RS11795 and HMPREF0783_RS11800

10. phosphotransacetylase, EC 2.3.1.8
   Acetyl-CoA + hydrogenphosphate <-> Acetyl phosphate + Coenzyme A  (cytosol)
   Genes: HMPREF0783_RS17325

11. acetate kinase, EC 2.7.2.1
   Acetate + ATP <-> Acetyl phosphate + ADP  (cytosol)
   Genes: HMPREF0783_RS11740

12. acylphosphatase (2), EC 3.6.1.7
   Acetyl phosphate + Water -> Acetate + proton + hydrogenphosphate  (cytosol)
   Genes: HMPREF0783_RS13325

13. pyruvate oxidase, EC 1.2.2.2
   Water + Pyruvate + Ubiquinone-8 -> Acetate + Carbon dioxide + Ubiquinol-8  (cytosol)
   Genes: HMPREF0783_RS07140 or HMPREF0783_RS07140

14. pyruvate decarboxylase, EC 4.1.1.1
   proton + Pyruvate -> Acetaldehyde + Carbon dioxide  (cytosol)
   Genes: HMPREF0783_RS09135

15. Hydroxyacylglutathione Hydrolase, EC 3.1.2.6
   Water + (R)-S-lactoylglutathionate(1-) -> Reduced glutathione + proton + D-lactate  (cytosol)
   Genes: HMPREF0783_RS12560

16. D-Lactate dehydrogenase irreversible, EC 1.1.2.4, 1.1.2.5
   2 Ferricytochrome c + D-lactate -> 2 Ferrocytochrome C + 2 proton + Pyruvate  (cytosol)
   Genes: HMPREF0783_RS07055 or HMPREF0783_RS07260

17. D-lactate dehydrogenase, EC 1.1.2.4
   D-lactate + Ubiquinone-8 -> Pyruvate + Ubiquinol-8  (cytosol)
   Genes: HMPREF0783_RS07260 or HMPREF0783_RS07055

18. Lactaldehyde Dehydrogenase, EC 1.2.1.22
   Water + (S)-lactaldehyde + Nicotinamide adenine dinucleotide -> 2 proton + L-lactate + Nicotinamide adenine dinucleotide - reduced  (cytosol)
   Genes: HMPREF0783_RS09035

19. L-Lactate dehydrogenase, irreversible
   2 Ferricytochrome c + L-lactate -> 2 Ferrocytochrome C + 2 proton + Pyruvate  (cytosol)
   Genes: HMPREF0783_RS09380 or HMPREF0783_RS07570

20. L-Lactate dehydrogenase (ubiquinone), EC 1.1.2.3
   L-lactate + Ubiquinone-8 -> Pyruvate + Ubiquinol-8  (cytosol)
   Genes: HMPREF0783_RS07570 or HMPREF0783_RS09380

21. L-Lactate dehydrogenase (menaquinone), EC 1.1.2.3
   L-lactate + Menaquinone 8 -> Menaquinol 8 + Pyruvate  (cytosol)
   Genes: HMPREF0783_RS09380 or HMPREF0783_RS07570

22. Malic Enzyme (NADP), EC 1.1.1.40
   L-malate + Nicotinamide adenine dinucleotide phosphate -> Carbon dioxide + Nicotinamide adenine dinucleotide phosphate - reduced + Pyruvate  (cytosol)
   Genes: HMPREF0783_RS11790

Subsystem: Pyruvate metabolism